Primary bile acid biosynthesis in Francisella tularensis subsp. tularensis
Subsystem of 119856.8 (emmamglass/Bacterial_Pathogens_GENRE_Database), a genome-scale metabolic model of Francisella tularensis subsp. tularensis. It holds 4 reactions and 3 genes.
The model file names no subsystems; reactions are grouped by the subsystem or pathway that their identifiers have in BiGG, VMH, KEGG or MetaCyc, so a group may be only a fragment of its pathway.
The model names genes by KEGG entries, such as bvs:BARVI_00680. These are probably homologs, not this organism's own genes.

- Glycochenodeoxycholate + H2O <=> Chenodiol + Glycine in the cytosol. Glycochenodeoxycholate amidohydrolase (EC 3.5.1.24), encoded by bvs:BARVI_00680 or nsa:Nitsa_1273 or mey:TM49_20510.
- Glycocholate + H2O <=> Cholate + Glycine in the cytosol. Glycocholate amidohydrolase (EC 3.5.1.24), encoded by bvs:BARVI_00680 or nsa:Nitsa_1273 or mey:TM49_20510.
- Taurocholate + H2O <=> Taurine + Cholate in the cytosol. Taurocholate amidohydrolase (EC 3.5.1.24), encoded by bvs:BARVI_00680 or nsa:Nitsa_1273 or mey:TM49_20510.
- Taurochenodeoxycholate + H2O <=> Taurine + Chenodiol in the cytosol. chenodeoxycholoyltaurine amidohydrolase (EC 3.5.1.24, 3.5.1.74), encoded by bvs:BARVI_00680 or nsa:Nitsa_1273 or mey:TM49_20510.

Genes: bvs:BARVI_00680, nsa:Nitsa_1273, mey:TM49_20510